203.100 (emmamglass/ProbioticsAndWomensHealth): D-Alanine metabolism
Organism: Campylobacter rectus
4 reactions and 5 genes.
The model file names no subsystems; reactions are grouped by the subsystem or pathway that their identifiers have in BiGG, VMH, KEGG or MetaCyc, so a group may be only a fragment of its pathway.
Gene identifiers with a prefix, such as crx:CRECT_1858, appear to be sequence matches in KEGG and can belong to other species.

reaction | equation | compartment | EC | gene rule | PMID
rxn38030_c: ALAR | L-Alanine ⇌ D-Alanine | cytosol | 5.1.1.1 | crx:CRECT_1858 | -
rxn38070_c: ALAALAr | 2 D-Alanine + ATP → Ala-Ala + ADP + Phosphate + H+ | cytosol | 6.3.2.4 | elm:ELI_4118 or crx:CRECT_1185 | -
rxn06227_c: D-Alanine:poly(ribitol phosphate) ligase (AMP-forming) | (Ribitol phosphate)n + ATP + D-Alanine ⇌ O-D-Alanyl-poly(ribitol phosphate) + PPi + AMP + H+ | cytosol | 6.1.1.13 | crx:CRECT_0597 | -
rxn27774_c: D-Alanine Aminotransferase | 2-Oxoglutarate + D-Alanine ⇌ Pyruvate + D-Glutamate | cytosol | 2.6.1.21 | crx:CRECT_0986 | -